AGORA2 Streptococcus mutans KK23: Butanoate metabolism
Organism: Streptococcus mutans KK23
5 reactions and 9 genes.

1. acetolactate decarboxylase, EC 4.1.1.5
   (S)-2-Acetolactate + proton => (R)-Acetoin + Carbon dioxide  (cytosol)
   Genes: D818_RS06265 or WP_002308637.1

2. acetoin dehydrogenase complex, EC 2.3.1.190
   (R)-Acetoin + Coenzyme A + Nicotinamide adenine dinucleotide <=> Acetaldehyde + Acetyl-CoA + proton + Nicotinamide adenine dinucleotide - reduced  (cytosol)
   Genes: D818_RS00590 and D818_RS00585 and D818_RS00580 and D818_RS00575

3. R R butanediol dehydrogenase, EC 1.1.1.4
   R R 2 3 Butanediol + Nicotinamide adenine dinucleotide <=> (R)-Acetoin + proton + Nicotinamide adenine dinucleotide - reduced  (cytosol)
   Genes: D818_RS05840

4. acyl-CoA dehydrogenase (butanoyl-CoA), EC 1.3.8.1
   crotonoyl-CoA(4-) + proton + Nicotinamide adenine dinucleotide - reduced <=> Butanoyl-CoA + Nicotinamide adenine dinucleotide  (cytosol)
   Genes: D818_RS04615

5. succinate-semialdehyde dehydrogenase (NAD), reversible, EC 1.2.1.16, 1.2.1.24
   Water + Nicotinamide adenine dinucleotide + Succinic semialdehyde <=> 2 proton + Nicotinamide adenine dinucleotide - reduced + Succinate  (cytosol)
   Genes: D818_RS09260

Genes: D818_RS06265, WP_002308637.1, D818_RS04615, D818_RS00590, D818_RS00585, D818_RS00580, D818_RS00575, D818_RS05840, D818_RS09260